Pathway: Ether lipid metabolism - Mycobacterium tuberculosis HKBS1
KEGG pathway mtq00565
Organism: Mycobacterium tuberculosis HKBS1 (Prokaryotes > Bacteria > Actinomycetota > Mycobacterium)
Derived from the reference map by orthology, which does not show that the pathway is active here.
Class: Metabolism > Lipid metabolism

Reactions:
* O-1-Alk-1-enyl-2-acyl-sn-glycero-3-phosphoethanolamine => 1-Alkenyl-2-acylglycerol. O-1-Alk-1-enyl-2-acyl-sn-glycero-3-phosphoethanolamine + H2O <=> 1-Alkenyl-2-acylglycerol + Ethanolamine phosphate (R07381, EC 3.1.4.3). Catalysed by phospholipase C: plcC (HKBS1_2484), plcB (HKBS1_2485), plcA (HKBS1_2486).
* Acylglycerone phosphate => O-Alkylglycerone phosphate. Acylglycerone phosphate + Long-chain alcohol <=> O-Alkylglycerone phosphate + Long-chain acid anion (R04311, EC 2.5.1.26). Catalysed by alkyldihydroxyacetonephosphate synthase: HKBS1_2381, agpS (HKBS1_3275).
